A KEGG organism pathway
Organism: Escherichia coli W (Prokaryotes > Bacteria > Enterobacteria > Escherichia)
The steps and any description are KEGG's general ones. This genome's genes are matched to them by orthology.

Reactions
  L-Aspartate => 4-Phospho-L-aspartate. ATP + L-Aspartate <=> ADP + 4-Phospho-L-aspartate (R00480, EC 2.7.2.4). Catalysed by aspartate kinase: lysC (WFL_21325); bifunctional aspartokinase / homoserine dehydrogenase 1: thrA (WFL_00010); bifunctional aspartokinase / homoserine dehydrogenase 2: metL (WFL_20955).
  Sulfate => Adenylyl sulfate. ATP + Sulfate <=> Diphosphate + Adenylyl sulfate (R00529, EC 2.7.7.4). Catalysed by sulfate adenylyltransferase subunit 1: cysN (WFL_14440); sulfate adenylyltransferase subunit 2: cysD (WFL_14445).
  Pyruvate + L-Aspartate 4-semialdehyde => (2S,4S)-4-Hydroxy-2,3,4,5-tetrahydrodipicolinate. L-Aspartate 4-semialdehyde + Pyruvate <=> (2S,4S)-4-Hydroxy-2,3,4,5-tetrahydrodipicolinate + H2O (R10147, EC 4.3.3.7). Catalysed by 4-hydroxy-tetrahydrodipicolinate synthase: dapA (WFL_13225).
  (2S,4S)-4-Hydroxy-2,3,4,5-tetrahydrodipicolinate => 2,3,4,5-Tetrahydrodipicolinate. 2,3,4,5-Tetrahydrodipicolinate + NAD+ + H2O <=> (2S,4S)-4-Hydroxy-2,3,4,5-tetrahydrodipicolinate + NADH + H+ (R04198, EC 1.17.1.8). Catalysed by 4-hydroxy-tetrahydrodipicolinate reductase: dapB (WFL_00155).
  (2S,4S)-4-Hydroxy-2,3,4,5-tetrahydrodipicolinate => 2,3,4,5-Tetrahydrodipicolinate. 2,3,4,5-Tetrahydrodipicolinate + NADP+ + H2O <=> (2S,4S)-4-Hydroxy-2,3,4,5-tetrahydrodipicolinate + NADPH + H+ (R04199, EC 1.17.1.8). Catalysed by 4-hydroxy-tetrahydrodipicolinate reductase: dapB.

Other genes on the map
  asd (WFL_18045): aspartate-semialdehyde dehydrogenase [K00133; EC 1.2.1.11]

The pathway described above: Monobactam biosynthesis - Escherichia coli W
KEGG pathway ell00261
Class: Metabolism > Biosynthesis of other secondary metabolites
